RPMI_8226 (SysBioChalmers/EnzymeConstrained_humanModels): Retinol metabolism
Organism: Homo sapiens
50 reactions and 28 genes.

1. NADP-Retinol Dehydrogenase (HMR_6632), EC 1.1.1.300
   NADP+ + retinol => H+ + NADPH + retinal  (endoplasmic reticulum)
   Genes: RDH11 or RDH10 or DHRS3

2. Retinal:NAD+ Oxidoreductase (HMR_6647), EC 1.2.1.36
   H2O + NAD+ + retinal => 2 H+ + NADH + retinoate  (endoplasmic reticulum)
   Genes: ALDH1A1

3. HMR_6658, EC 1.14.14.1
   H+ + NADPH + O2 + retinoate => 18-hydroxy-all-trans-retinoate + H2O + NADP+  (endoplasmic reticulum)
   Genes: CYP2D6 or CYP1A1 or CYP4F11
   Evidence: PMID 12091498, 10823918

4. HMR_6660
   9-cis-retinoate <=> retinoate  (endoplasmic reticulum)
   Evidence: PMID 9647871

5. HMR_6674, EC 1.2.1.36
   13-cis-retinal + H2O + NAD+ <=> 2 H+ + NADH + retinoate  (endoplasmic reticulum)
   Genes: ALDH1A1
   Evidence: PMID 10559215

6. HMR_6701, EC 1.14.-.-
   H+ + NADPH + O2 + retinoate => 4-hydroxy-all-trans-retinoate + H2O + NADP+  (endoplasmic reticulum)
   Genes: CYP26A1

7. HMR_6703, EC 1.14.-.-
   4-hydroxy-all-trans-retinoate + NADPH + O2 => 4-oxo-all-trans-retinoate + H+ + H2O + NADP+  (endoplasmic reticulum)
   Genes: CYP26B1

8. HMR_6649, EC 1.14.14.1
   H+ + NADPH + O2 + retinal => 4-OH-retinal + H2O + NADP+  (endoplasmic reticulum)
   Genes: CYP1A2
   Evidence: PMID 9647871

9. Alcohol Dehydrogenase (HMR_6633), EC 1.1.1.1, 1.1.1.105
   NAD+ + retinol => H+ + NADH + retinal  (endoplasmic reticulum)
   Genes: HSD17B6 or RDH5 or ADH5

10. HMR_6642, EC 1.14.-.-
   H+ + NADPH + O2 + retinol => 4-hydroxyvitamin A1 + H2O + NADP+  (endoplasmic reticulum)
   Genes: CYP26B1
   Evidence: PMID 9581846

11. HMR_6644, EC 1.1.1.105
   9-cis-retinal + H+ + NADH <=> 9-cis-retinol + NAD+  (cytosol)
   Genes: HSD17B6 or RDH5 or DHRS4 or DHRS4L2 or RBP3

12. HMR_6652, EC 1.2.1.36
   9-cis-retinal + H2O + NAD+ <=> 9-cis-retinoate + 2 H+ + NADH  (endoplasmic reticulum)
   Genes: ALDH1A1
   Evidence: PMID 11007799, 11279029, 10559215

13. HMR_6665, EC 1.14.-.-
   9-cis-retinoate + NADPH + O2 => 4-oxo-9-cis-retinoate + H+ + H2O + NADP+  (endoplasmic reticulum)
   Genes: CYP26B1
   Evidence: PMID 12091498, 10823918

14. HMR_6669, EC 2.4.1.17
   4-oxo-9-cis-retinoate + UDP-glucuronate => 4-oxo-9-cis-retinoyl-beta-glucuronide + UDP  (endoplasmic reticulum)
   Genes: UGT2B10
   Evidence: PMID 8295481

15. HMR_6654, EC 1.14.14.1
   9-cis-retinal + H+ + NADPH + O2 => 4-OH-9-cis-retinal + H2O + NADP+  (endoplasmic reticulum)
   Genes: CYP1A2
   Evidence: PMID 9647871

16. HMR_6656, EC 1.14.14.1
   4-OH-9-cis-retinal + NADPH + O2 => 4-oxo-9-cis-retinal + H+ + H2O + NADP+  (endoplasmic reticulum)
   Genes: CYP1A2

17. HMR_6655, EC 1.14.14.1
   4-OH-9-cis-retinal + NADPH + O2 => 4-oxo-9-cis-retinal + H+ + H2O + NADP+  (cytosol)
   Genes: CYP1A2

18. HMR_6659
   9-cis-retinoate <=> retinoate  (cytosol)
   Evidence: PMID 9647871

19. HMR_6657, EC 1.14.14.1
   H+ + NADPH + O2 + retinoate => 18-hydroxy-all-trans-retinoate + H2O + NADP+  (cytosol)
   Genes: CYP2D6 or CYP1A1 or CYP4F11
   Evidence: PMID 12091498, 10823918

20. HMR_6661
   13-cis-retinoate <=> retinoate  (cytosol)
   Genes: GSTM1
   Evidence: PMID 9647871

21. HMR_6700, EC 1.14.-.-
   H+ + NADPH + O2 + retinoate => 4-hydroxy-all-trans-retinoate + H2O + NADP+  (cytosol)
   Genes: CYP26A1

22. HMR_6702, EC 1.14.-.-
   4-hydroxy-all-trans-retinoate + NADPH + O2 => 4-oxo-all-trans-retinoate + H+ + H2O + NADP+  (cytosol)
   Genes: CYP26B1

23. HMR_6664, EC 1.14.-.-
   9-cis-retinoate + NADPH + O2 => 4-oxo-9-cis-retinoate + H+ + H2O + NADP+  (cytosol)
   Genes: CYP26B1
   Evidence: PMID 12091498, 10823918

24. HMR_6668, EC 2.4.1.17
   4-oxo-9-cis-retinoate + UDP-glucuronate <=> 4-oxo-9-cis-retinoyl-beta-glucuronide + UDP  (cytosol)
   Genes: UGT2B10
   Evidence: PMID 8295481

25. HMR_6675, EC 1.2.1.36
   13-cis-retinal + H2O + NAD+ <=> 13-cis-retinoate + 2 H+ + NADH  (cytosol)
   Genes: ALDH1A1
   Evidence: PMID 10559215, 11007799

26. HMR_6687, EC 1.14.-.-
   13-cis-retinoate + H+ + NADPH + O2 => 5,8-epoxy-13-cis-retinoate + H2O + NADP+  (cytosol)
   Genes: CYP26B1
   Evidence: PMID 11221542

27. HMR_6676, EC 1.2.1.36
   13-cis-retinal + H2O + NAD+ <=> 13-cis-retinoate + 2 H+ + NADH  (endoplasmic reticulum)
   Genes: ALDH1A1
   Evidence: PMID 10559215, 11007799

28. HMR_6682, EC 1.14.-.-
   13-cis-retinoate + H+ + NADPH + O2 => 4-oxo-13-cis-retinoate + H2O + NADP+  (endoplasmic reticulum)
   Genes: CYP26B1
   Evidence: PMID 12091498, 10823918

29. HMR_6677, EC 1.14.-.-
   13-cis-retinal + H+ + NADPH + O2 => 4-OH-13-cis-retinal + H2O + NADP+  (cytosol)
   Genes: CYP26A1
   Evidence: PMID 9647871

30. HMR_6678, EC 1.14.-.-
   13-cis-retinal + H+ + NADPH + O2 => 4-OH-13-cis-retinal + H2O + NADP+  (endoplasmic reticulum)
   Genes: CYP26A1
   Evidence: PMID 9647871

31. HMR_6691
   A2PE-H2 + H2O <=> APE + H+ + retinal  (cytosol)

32. HMR_6690
   APE + H+ + H2O <=> PE-LD pool + retinal  (cytosol)

33. HMR_6646, EC 1.2.1.36
   H2O + NAD+ + retinal => 2 H+ + NADH + retinoate  (cytosol)
   Genes: ALDH1A1

34. HMR_6651
   retinal => 11-cis-retinal  (cytosol)
   Genes: RBP2

35. HMR_6638, EC 1.1.1.105
   11-cis-retinal + H+ + NADH <=> 11-cis-retinol + NAD+  (cytosol)
   Genes: HSD17B6 or RDH5 or DHRS4 or DHRS4L2 or RBP3

36. HMR_6639, EC 2.3.1.135, 2.3.1.75
   11-cis-retinol + PC-LD pool => 11-cis-retinyl-palmitate + 1-lysolecithin pool  (cytosol)
   Genes: DGAT2 or DGAT1

37. HMR_6671, EC 2.3.1.75, 2.3.1.76, 2.3.1.135
   11-cis-retinol + palmitoyl-CoA <=> 11-cis-retinyl-palmitate + CoA  (cytosol)
   Genes: DGAT2 or DGAT1

38. HMR_8709, EC 1.1.1.105
   11-cis-retinal + H+ + NADPH <=> 11-cis-retinol + NADP+  (cytosol)
   Genes: HSD17B6 or RDH5 or DHRS4 or DHRS4L2 or RBP3

39. HMR_8711
   11-cis-retinol <=> retinol  (cytosol)

40. HMR_6630, EC 1.1.1.300
   NADP+ + retinol => H+ + NADPH + retinal  (cytosol)
   Genes: RDH11 or RDH10 or DHRS3

41. HMR_8702
   9-cis-retinal <=> retinal  (cytosol)

42. HMR 6672 (HMR_6672)
   13-cis-retinal <=> retinal  (cytosol)
   Evidence: PMID 9647871

43. HMR_6631, EC 1.1.1.1, 1.1.1.105
   NAD+ + retinol => H+ + NADH + retinal  (cytosol)
   Genes: HSD17B6 or RDH5 or ADH5

44. HMR_6634, EC 1.14.-.-
   NADPH + O2 + retinol => 4-oxoretinol + H+ + H2O + NADP+  (cytosol)
   Genes: CYP26A1

45. HMR_6635, EC 2.3.1.135, 2.3.1.75
   PC-LD pool + retinol => 1-lysolecithin pool + retinyl-ester  (cytosol)
   Genes: DGAT2 or DGAT1

46. HMR_6636, EC 3.1.1.1, 3.1.1.3
   H2O + retinyl-ester => fatty acid-retinol pool + retinol  (cytosol)
   Genes: PNPLA4 or LIPE or DAGLB or CES2 or PNPLA2 or CES1 or PNLIPRP2

47. HMR_6641, EC 1.14.-.-
   H+ + NADPH + O2 + retinol => 4-hydroxyvitamin A1 + H2O + NADP+  (cytosol)
   Genes: CYP26B1
   Evidence: PMID 9581846

48. HMR_6692
   A2PE-H2 + FAD <=> A2PE + FADH2  (cytosol)

49. HMR_6693
   A2PE + H2O <=> N-retinylidene-N-retinylethanolamine + phosphatidate-LD-PE pool  (cytosol)

50. HMR_8710, EC 1.1.1.315
   13-cis-retinal + H+ + NADH <=> 13-cis-retinol + NAD+  (cytosol)
   Genes: RDH5